One subsystem of draftMeliloti (diCenzo-GC/Tn-Core), a genome-scale metabolic model of an organism or community that the file does not name: 12 reactions and 23 genes.
The model file names no subsystems; reactions are grouped by the subsystem or pathway that their identifiers have in BiGG, VMH, KEGG or MetaCyc, so a group may be only a fragment of its pathway.

- H+ + Phosphate + Oxaloacetate <-> H2O + CO2 + Phosphoenolpyruvate in the cytosol. phosphate oxaloacetate carboxy lyase adding phosphatephosphoenolpyruvate forming (EC 4.1.1.31), encoded by smb20239 or smb20458. PROTEIN_ASSOCIATION:(smb20239 or smb20458)
- ATP + Phosphate + Pyruvate <-> PPi + 2 H+ + AMP + Phosphoenolpyruvate in the cytosol. ATP pyruvate phosphate phosphotransferase (EC 2.7.9.1), encoded by smc00025. PROTEIN_ASSOCIATION:smc00025
- H2O + NAD + L-Lactaldehyde <-> 2 H+ + NADH + L-Lactate in the cytosol. (S)-lactaldehyde:NAD+ oxidoreductase (EC 1.2.1.-, 1.2.1.21, 1.2.1.22), encoded by (smc04385 or smb20891) or (smc02322 and smc02322). PROTEIN_ASSOCIATION:((smc04385 or smb20891) or (smc02322 and smc02322))
- L-Lactate + 2 Cytochrome c3+ <-> 2 H+ + Pyruvate + 2 Cytochrome c2+ in the cytosol. (S)-Lactate:ferricytochrome-c 2-oxidoreductase (EC 1.1.2.3), encoded by smb20858 or smb20850 or smc01712 or sma0404 or smc01740. PROTEIN_ASSOCIATION:(smb20858 or smb20850 or smc01712 or sma0404 or smc01740)
- L-Lactate <-> Formate + Acetaldehyde in the cytosol. S lactate acetaldehyde lyase formate forming (EC 4.1.2.36), encoded by smb21300 or smc02333. PROTEIN_ASSOCIATION:(smb21300 or smc02333)
- H2O + (R)-S-Lactoylglutathione -> H+ + GSH + D-Lactate in the cytosol. S Lactoylglutathione hydrolase (EC 3.1.2.6), encoded by smb20992 or smb20991 or smc00708. PROTEIN_ASSOCIATION:(smb20992 or smb20991 or smc00708)
- (R)-S-Lactoylglutathione <-> GSH + 2-Oxopropanal in the cytosol. S Lactoylglutathione methylglyoxal lyase isomerizing (EC 4.4.1.5), encoded by sma0722 or smc00290. PROTEIN_ASSOCIATION:(sma0722 or smc00290)
- H2O + Acetyl-CoA + Glyoxalate -> H+ + CoA + L-Malate in the cytosol. acetyl CoA glyoxylate C acetyltransferase thioester hydrolysing carboxymethyl forming (EC 2.3.3.9, 4.1.3.2), encoded by smc02581. PROTEIN_ASSOCIATION:smc02581
- NAD + L-Malate -> CO2 + Pyruvate + NADH in the cytosol. S malate NAD plus oxidoreductase decarboxylating (EC 1.1.1.38, 1.1.1.39), encoded by smc00169. PROTEIN_ASSOCIATION:smc00169
- NADP + L-Malate -> CO2 + Pyruvate + NADPH in the cytosol. (S)-Malate:NADP+ oxidoreductase(oxaloacetate-decarboxylating) (EC 1.1.1.40), encoded by smc01126. PROTEIN_ASSOCIATION:smc01126
- PPi + Acetate <-> Phosphate + Acetylphosphate in the cytosol. diphosphate acetate phosphotransferase (EC 2.7.2.12), encoded by sma0697. PROTEIN_ASSOCIATION:sma0697
- H2O + Acetylphosphate -> H+ + Phosphate + Acetate in the cytosol. Acetyl phosphate phosphohydrolase (EC 3.6.1.7), encoded by smb20590. PROTEIN_ASSOCIATION:smb20590

Subsystem: Pyruvate metabolism